C2R09 (sirno/niche_expansion_data): Nucleotide Salvage Pathway
Organism: an organism or community that the file does not name
112 reactions and 53 genes.
The model file names no subsystems; reactions are grouped by the subsystem or pathway that their identifiers have in BiGG, VMH, KEGG or MetaCyc, so a group may be only a fragment of its pathway.

1. 2',3'-cyclic-nucleotide phosphodiesterase (UMP) (periplasm), EC 3.1.4.16
   2',3'-Cyclic UMP + H2O -> 3'-UMP + H+  (periplasm)
   Genes: SEED_fig_6666666_289153_peg_1399

2. 3'-nucleotidase (UMP) (periplasm), EC 3.1.3.6
   3'-UMP + H2O -> Phosphate + Uridine  (periplasm)
   Genes: SEED_fig_6666666_289153_peg_1399

3. 2',3'-cyclic-nucleotide phosphodiesterase (CMP) (periplasm), EC 3.1.4.16
   2',3'-Cyclic CMP + H2O -> 3'-cmp + H+  (periplasm)
   Genes: SEED_fig_6666666_289153_peg_1399

4. 3'-nucleotidase (CMP) (periplasm), EC 3.1.3.6
   3'-cmp + H2O -> Cytidine + Phosphate  (periplasm)
   Genes: SEED_fig_6666666_289153_peg_1399

5. 2',3'-cyclic-nucleotide phosphodiesterase (AMP) (periplasm), EC 3.1.4.16
   2',3'-Cyclic AMP + H2O -> 3'-AMP + H+  (periplasm)
   Genes: SEED_fig_6666666_289153_peg_1399

6. 3'-nucleotidase (AMP) (periplasm), EC 3.1.3.6
   3'-AMP + H2O -> Adenosine + Phosphate  (periplasm)
   Genes: SEED_fig_6666666_289153_peg_1399

7. 2',3'-cyclic-nucleotide phosphodiesterase (GMP) (periplasm), EC 3.1.4.16
   2',3'-Cyclic GMP + H2O -> 3'-GMP + H+  (periplasm)
   Genes: SEED_fig_6666666_289153_peg_1399

8. 3'-nucleotidase (GMP) (periplasm), EC 3.1.3.6
   3'-GMP + H2O -> Guanosine + Phosphate  (periplasm)
   Genes: SEED_fig_6666666_289153_peg_1399

9. Adenylate kinase, EC 2.7.4.3
   AMP + ATP <-> 2 ADP  (cytosol)
   Genes: SEED_fig_6666666_289153_peg_1152

10. Adentylate kinase (GTP), EC 2.7.4.4
   AMP + GTP <-> ADP + GDP  (cytosol)
   Genes: SEED_fig_6666666_289153_peg_1152

11. AMP nucleosidase, EC 3.2.2.4
   AMP + H2O -> Adenine + Alpha-D-Ribose 5-phosphate  (cytosol)
   Genes: SEED_fig_6666666_289153_peg_1348

12. Adenine deaminase, EC 3.5.4.2
   Adenine + H+ + H2O -> Hypoxanthine + Ammonium  (cytosol)
   Genes: SEED_fig_6666666_289153_peg_2076

13. Hypoxanthine dehydrogenase, EC 1.17.1.4
   H2O + Hypoxanthine + NAD+ -> H+ + NADH + Xanthine  (cytosol)
   Genes: SEED_fig_6666666_289153_peg_94 and SEED_fig_6666666_289153_peg_95

14. Purine-nucleoside phosphorylase (Xanthosine), EC 2.4.2.1
   Phosphate + Xanthosine <-> Alpha-D-Ribose 1-phosphate + Xanthine  (cytosol)
   Genes: SEED_fig_6666666_289153_peg_1771

15. Purine-nucleoside phosphorylase (Adenosine), EC 2.4.2.1
   Adenosine + Phosphate <-> Adenine + Alpha-D-Ribose 1-phosphate  (cytosol)
   Genes: SEED_fig_6666666_289153_peg_1771

16. Adenine phosphoribosyltransferase, EC 2.4.2.8
   Adenine + 5-Phospho-alpha-D-ribose 1-diphosphate -> AMP + Diphosphate  (cytosol)
   Genes: SEED_fig_6666666_289153_peg_1972

17. Purine-nucleoside phosphorylase (Deoxyadenosine), EC 2.4.2.1
   Deoxyadenosine + Phosphate <-> 2-Deoxy-D-ribose 1-phosphate + Adenine  (cytosol)
   Genes: SEED_fig_6666666_289153_peg_1771

18. Deoxyuridine phosphorylase, EC 2.4.2.4
   Deoxyuridine + Phosphate <-> 2-Deoxy-D-ribose 1-phosphate + Uracil  (cytosol)
   Genes: SEED_fig_6666666_289153_peg_1771 or SEED_fig_6666666_289153_peg_2378

19. Purine-nucleoside phosphorylase (Deoxyguanosine), EC 2.4.2.4
   Deoxyguanosine + Phosphate <-> 2-Deoxy-D-ribose 1-phosphate + Guanine  (cytosol)
   Genes: SEED_fig_6666666_289153_peg_1771

20. Purine-nucleoside phosphorylase (Deoxyinosine), EC 2.4.2.4
   Deoxyinosine + Phosphate <-> 2-Deoxy-D-ribose 1-phosphate + Hypoxanthine  (cytosol)
   Genes: SEED_fig_6666666_289153_peg_1771

21. Thymidine phosphorylase, EC 2.4.2.4
   Phosphate + Thymidine <-> 2-Deoxy-D-ribose 1-phosphate + Thymine  (cytosol)
   Genes: SEED_fig_6666666_289153_peg_2378

22. Hypoxanthine phosphoribosyltransferase (Hypoxanthine), EC 2.4.2.8
   Hypoxanthine + 5-Phospho-alpha-D-ribose 1-diphosphate -> IMP + Diphosphate  (cytosol)
   Genes: SEED_fig_6666666_289153_peg_2397

23. Purine-nucleoside phosphorylase (Inosine), EC 2.4.2.15
   Inosine + Phosphate <-> Hypoxanthine + Alpha-D-Ribose 1-phosphate  (cytosol)
   Genes: SEED_fig_6666666_289153_peg_1771

24. Purine-nucleoside phosphorylase (Guanosine), EC 2.4.2.15
   Guanosine + Phosphate <-> Guanine + Alpha-D-Ribose 1-phosphate  (cytosol)
   Genes: SEED_fig_6666666_289153_peg_1771

25. Guanine deaminase, EC 3.5.4.3
   Guanine + H+ + H2O -> Ammonium + Xanthine  (cytosol)
   Genes: SEED_fig_6666666_289153_peg_97

26. Xanthine dehydrogenase, EC 1.17.1.4
   H2O + NAD+ + Xanthine -> H+ + NADH + Urate  (cytosol)
   Genes: SEED_fig_6666666_289153_peg_94 and SEED_fig_6666666_289153_peg_95

27. Xanthine phosphoribosyltransferase, EC 2.4.2.8
   5-Phospho-alpha-D-ribose 1-diphosphate + Xanthine -> Diphosphate + Xanthosine 5'-phosphate  (cytosol)
   Genes: SEED_fig_6666666_289153_peg_2397

28. 5'-nucleotidase (XMP), EC 3.1.3.5
   H2O + Xanthosine 5'-phosphate -> Phosphate + Xanthosine  (cytosol)
   Genes: SEED_fig_6666666_289153_peg_1399

29. Xanthosine hydrolase, EC 3.2.2.1
   H2O + Xanthosine -> D-Ribose + Xanthine  (cytosol)
   Genes: SEED_fig_6666666_289153_peg_2249

30. Guanine phosphoribosyltransferase, EC 2.4.2.8
   Guanine + 5-Phospho-alpha-D-ribose 1-diphosphate -> GMP + Diphosphate  (cytosol)
   Genes: SEED_fig_6666666_289153_peg_1972 or SEED_fig_6666666_289153_peg_2397

31. Guanylate kinase (GMP:ATP), EC 2.7.4.8
   ATP + GMP <-> ADP + GDP  (cytosol)
   Genes: SEED_fig_6666666_289153_peg_489

32. 5'-nucleotidase (GMP), EC 3.1.3.5
   GMP + H2O -> Guanosine + Phosphate  (cytosol)
   Genes: SEED_fig_6666666_289153_peg_1399

33. Dihydrouracil dehydrogenase (NAD), EC 1.3.1.1
   5,6-dihydrouracil + NAD+ <-> H+ + NADH + Uracil  (cytosol)

34. Pyrimidine oxygenase
   H+ + NADH + O2 + Uracil -> NAD+ + Ureidoacrylate peracid  (cytosol)
   Genes: SEED_fig_6666666_289153_peg_2944 or (SEED_fig_6666666_289153_peg_2887 and SEED_fig_6666666_289153_peg_2944) or (SEED_fig_6666666_289153_peg_2939 and SEED_fig_6666666_289153_peg_2944)

35. Peroxyureidoacrylate hydrolase, EC 3.5.1.110
   H2O + Ureidoacrylate peracid -> Carbamate + H+ + Peroxyaminoacrylate  (cytosol)
   Genes: SEED_fig_6666666_289153_peg_2940

36. Carbamate deaminase, EC 4.2.1.104
   Carbamate + 2 H+ -> CO2 + Ammonium  (cytosol)
   Genes: none (spontaneous)

37. Peroxyaminoacrylate reductase
   NADH + Peroxyaminoacrylate -> 3-Aminoacrylate + H2O + NAD+  (cytosol)
   Genes: SEED_fig_6666666_289153_peg_2941

38. 3-aminoacrylate hydrolase, EC 3.5.1.-
   3-Aminoacrylate + H+ + H2O -> Malonate semialdehyde + Ammonium  (cytosol)
   Genes: SEED_fig_6666666_289153_peg_2942

39. Uracil phosphoribosyltransferase, EC 2.4.2.9
   5-Phospho-alpha-D-ribose 1-diphosphate + Uracil -> Diphosphate + UMP  (cytosol)
   Genes: SEED_fig_6666666_289153_peg_2381

40. 5'-nucleotidase (UMP), EC 3.1.3.5
   H2O + UMP -> Phosphate + Uridine  (cytosol)
   Genes: SEED_fig_6666666_289153_peg_1399

41. Uridine kinase  ATPUridine, EC 2.7.1.48
   ATP + Uridine -> ADP + H+ + UMP  (cytosol)
   Genes: SEED_fig_6666666_289153_peg_2895

42. UMP kinase, EC 2.7.4.4
   ATP + UMP <-> ADP + UDP  (cytosol)
   Genes: SEED_fig_6666666_289153_peg_2075 or SEED_fig_6666666_289153_peg_2240

43. Uridine kinase (GTP:Uridine), EC 2.7.1.48
   GTP + Uridine -> GDP + H+ + UMP  (cytosol)
   Genes: SEED_fig_6666666_289153_peg_2895

44. ATP amine hydrolysis (spontaneous), EC 3.5.4.18
   ATP + H+ + H2O -> ITP + Ammonium  (cytosol)
   Genes: none (spontaneous)

45. Adentylate kinase (ITP)
   AMP + ITP <-> ADP + IDP  (cytosol)
   Genes: SEED_fig_6666666_289153_peg_1152

46. Nucleoside triphosphate pyrophosphorylase (itp), EC 3.6.1.8
   H2O + ITP -> H+ + IMP + Diphosphate  (cytosol)
   Genes: SEED_fig_6666666_289153_peg_1324

47. Cytosine deaminase, EC 3.5.4.1
   Cytosine + H+ + H2O -> Ammonium + Uracil  (cytosol)
   Genes: SEED_fig_6666666_289153_peg_1081 or SEED_fig_6666666_289153_peg_297

48. Cytidylate kinase (CMP), EC 2.7.4.25
   ATP + CMP <-> ADP + CDP  (cytosol)
   Genes: SEED_fig_6666666_289153_peg_2075 or SEED_fig_6666666_289153_peg_2240

49. Nucleoside-diphosphate kinase (ATP:CDP), EC 2.7.4.6
   ATP + CDP <-> ADP + CTP  (cytosol)
   Genes: SEED_fig_6666666_289153_peg_1152 or SEED_fig_6666666_289153_peg_860

50. Nucleoside triphosphate pyrophosphorylase (ctp), EC 3.6.1.8
   CTP + H2O -> CMP + H+ + Diphosphate  (cytosol)
   Genes: SEED_fig_6666666_289153_peg_1691 or SEED_fig_6666666_289153_peg_1714 or SEED_fig_6666666_289153_peg_3131

51. Ribonucleoside-triphosphate reductase (CTP) (flavodoxin)
   CTP + Flavodoxin (reduced) - obsolete -> DCTP + H2O + Flavodoxin (oxidized) - obsolete  (cytosol)
   Genes: SEED_fig_6666666_289153_peg_1903

52. Nucleoside-diphosphate kinase (ATP:dCDP), EC 2.7.4.6
   ATP + DCDP <-> ADP + DCTP  (cytosol)
   Genes: SEED_fig_6666666_289153_peg_1152 or SEED_fig_6666666_289153_peg_860

53. Nucleoside triphosphate pyrophosphorylase (dctp), EC 3.6.1.65
   DCTP + H2O -> DCMP + H+ + Diphosphate  (cytosol)
   Genes: SEED_fig_6666666_289153_peg_1691 or SEED_fig_6666666_289153_peg_1714 or SEED_fig_6666666_289153_peg_3131

54. Cytidylate kinase (dCMP), EC 2.7.4.25
   ATP + DCMP <-> ADP + DCDP  (cytosol)
   Genes: SEED_fig_6666666_289153_peg_2075 or SEED_fig_6666666_289153_peg_2240

55. 5'-nucleotidase (dCMP), EC 3.1.3.89
   DCMP + H2O -> Deoxycytidine + Phosphate  (cytosol)
   Genes: SEED_fig_6666666_289153_peg_1399

56. Deoxycytidine deaminase, EC 3.5.4.5
   Deoxycytidine + H+ + H2O -> Deoxyuridine + Ammonium  (cytosol)
   Genes: SEED_fig_6666666_289153_peg_2377

57. Deoxyuridine kinase (ATP:Deoxyuridine), EC 2.7.1.21
   ATP + Deoxyuridine -> ADP + DUMP + H+  (cytosol)
   Genes: SEED_fig_6666666_289153_peg_65

58. 5'-nucleotidase (dUMP), EC 3.1.3.89
   DUMP + H2O -> Deoxyuridine + Phosphate  (cytosol)
   Genes: SEED_fig_6666666_289153_peg_1399

59. Uridylate kinase (dUMP), EC 2.7.4.9
   ATP + DUMP <-> ADP + DUDP  (cytosol)
   Genes: SEED_fig_6666666_289153_peg_2240

60. Nucleoside-diphosphate kinase (ATP:dUDP), EC 2.7.4.6
   ATP + DUDP <-> ADP + DUTP  (cytosol)
   Genes: SEED_fig_6666666_289153_peg_1152 or SEED_fig_6666666_289153_peg_860

61. DUTP diphosphatase, EC 3.6.1.23
   DUTP + H2O -> DUMP + H+ + Diphosphate  (cytosol)
   Genes: SEED_fig_6666666_289153_peg_419

62. Ribonucleoside-triphosphate reductase (CTP) (flavodoxin)
   CTP + 2 Flavodoxin reduced + 2 H+ -> DCTP + 2 Flavodoxin semi oxidized + H2O  (cytosol)
   Genes: SEED_fig_6666666_289153_peg_1903

63. Ribonucleoside-diphosphate reductase (CDP), EC 1.17.4.1
   CDP + Reduced thioredoxin -> DCDP + H2O + Oxidized thioredoxin  (cytosol)
   Genes: SEED_fig_6666666_289153_peg_1266 or SEED_fig_6666666_289153_peg_1445 or SEED_fig_6666666_289153_peg_2140 or SEED_fig_6666666_289153_peg_2262 or SEED_fig_6666666_289153_peg_2588 or (SEED_fig_6666666_289153_peg_2138 and SEED_fig_6666666_289153_peg_2139)

64. Ribonucleoside-diphosphate reductase (CDP) (glutaredoxin)
   CDP + Glutaredoxin (reduced) -> DCDP + Glutaredoxin (oxidized) + H2O  (cytosol)
   Genes: SEED_fig_6666666_289153_peg_1702 or SEED_fig_6666666_289153_peg_2138 or SEED_fig_6666666_289153_peg_2139 or (SEED_fig_6666666_289153_peg_1702 and SEED_fig_6666666_289153_peg_2138) or (SEED_fig_6666666_289153_peg_1702 and SEED_fig_6666666_289153_peg_2139) or (SEED_fig_6666666_289153_peg_2138 and SEED_fig_6666666_289153_peg_2139) or (SEED_fig_6666666_289153_peg_1702 and SEED_fig_6666666_289153_peg_2138 and SEED_fig_6666666_289153_peg_2139)

65. Diguanylate cyclase
   2 GTP -> 2 Diphosphate + Cyclic diguanosine monophosphate  (cytosol)
   Genes: SEED_fig_6666666_289153_peg_1173 or SEED_fig_6666666_289153_peg_1670 or SEED_fig_6666666_289153_peg_1887 or SEED_fig_6666666_289153_peg_245 or SEED_fig_6666666_289153_peg_248 or SEED_fig_6666666_289153_peg_346

66. GTP amine hydrolysis (spontaneous)
   GTP + H+ + H2O -> Ammonium + XTP  (cytosol)
   Genes: none (spontaneous)

67. Nucleoside triphosphate pyrophosphorylase (xtp), EC 3.6.1.66
   H2O + XTP -> H+ + Diphosphate + Xanthosine 5'-phosphate  (cytosol)
   Genes: SEED_fig_6666666_289153_peg_1324

68. Linear diguanylate phosphodiesterase
   H2O + 5-Phosphoguanylyl(3->5)guanosine -> 2 GMP + H+  (cytosol)

69. Nucleoside-diphosphate kinase (ATP:GDP), EC 2.7.4.6
   ATP + GDP <-> ADP + GTP  (cytosol)
   Genes: SEED_fig_6666666_289153_peg_1152 or SEED_fig_6666666_289153_peg_860

70. Nucleoside-diphosphate kinase (ATP:UDP), EC 2.7.4.6
   ATP + UDP <-> ADP + UTP  (cytosol)
   Genes: SEED_fig_6666666_289153_peg_1152 or SEED_fig_6666666_289153_peg_860

71. Nucleoside triphosphate pyrophosphorylase (utp), EC 3.6.1.8
   H2O + UTP -> H+ + Diphosphate + UMP  (cytosol)
   Genes: SEED_fig_6666666_289153_peg_3131

72. Ribonucleoside-triphosphate reductase (UTP) (flavodoxin)
   UTP + Flavodoxin (reduced) - obsolete -> DUTP + H2O + Flavodoxin (oxidized) - obsolete  (cytosol)
   Genes: SEED_fig_6666666_289153_peg_1903

73. Ribonucleoside-triphosphate reductase (UTP) (flavodoxin)
   2 Flavodoxin reduced + 2 H+ + UTP -> DUTP + 2 Flavodoxin semi oxidized + H2O  (cytosol)
   Genes: SEED_fig_6666666_289153_peg_1903

74. Nicotinate-nucleotide adenylyltransferase, EC 2.7.7.18
   ATP + H+ + Nicotinate D-ribonucleotide <-> Deamino-NAD+ + Diphosphate  (cytosol)
   Genes: SEED_fig_6666666_289153_peg_2333

75. 5'-nucleotidase (CMP), EC 3.1.3.91
   CMP + H2O -> Cytidine + Phosphate  (cytosol)
   Genes: SEED_fig_6666666_289153_peg_1399

76. Cytidine deaminase, EC 3.5.4.5
   Cytidine + H+ + H2O -> Ammonium + Uridine  (cytosol)
   Genes: SEED_fig_6666666_289153_peg_2377

77. ATP:cytidine 5'-phosphotransferase, EC 2.7.1.48
   ATP + Cytidine -> ADP + CMP + H+  (cytosol)
   Genes: SEED_fig_6666666_289153_peg_2895

78. Cytidine kinase (GTP), EC 2.7.1.48
   Cytidine + GTP -> CMP + GDP + H+  (cytosol)
   Genes: SEED_fig_6666666_289153_peg_2895

79. 5'-nucleotidase (AMP), EC 3.1.3.5
   AMP + H2O -> Adenosine + Phosphate  (cytosol)
   Genes: SEED_fig_6666666_289153_peg_1399

80. Adenosine deaminase, EC 3.5.4.4
   Adenosine + H+ + H2O -> Inosine + Ammonium  (cytosol)
   Genes: SEED_fig_6666666_289153_peg_2380

81. Inosine hydrolase, EC 3.2.2.8
   H2O + Inosine -> Hypoxanthine + D-Ribose  (cytosol)
   Genes: SEED_fig_6666666_289153_peg_2249

82. Adenosine kinase, EC 2.7.1.74
   Adenosine + ATP -> ADP + AMP + H+  (cytosol)
   Genes: SEED_fig_6666666_289153_peg_1152

83. Nucleoside triphosphate pyrophosphorylase (gtp), EC 3.6.1.8
   GTP + H2O -> GMP + H+ + Diphosphate  (cytosol)
   Genes: SEED_fig_6666666_289153_peg_1691 or SEED_fig_6666666_289153_peg_3131

84. Nucleoside triphosphate pyrophosphorylase (atp), EC 3.6.1.8
   ATP + H2O -> AMP + H+ + Diphosphate  (cytosol)
   Genes: SEED_fig_6666666_289153_peg_3131

85. Ribonucleoside-diphosphate reductase (ADP), EC 1.17.4.1
   ADP + Reduced thioredoxin -> DADP + H2O + Oxidized thioredoxin  (cytosol)
   Genes: SEED_fig_6666666_289153_peg_1266 or SEED_fig_6666666_289153_peg_1445 or SEED_fig_6666666_289153_peg_2140 or SEED_fig_6666666_289153_peg_2262 or SEED_fig_6666666_289153_peg_2588

86. Deoxyadenylate kinase, EC 2.7.4.3
   ATP + DAMP <-> ADP + DADP  (cytosol)
   Genes: SEED_fig_6666666_289153_peg_1152 or SEED_fig_6666666_289153_peg_1711

87. Nucleoside-diphosphate kinase (ATP:dADP), EC 2.7.4.6
   ATP + DADP <-> ADP + DATP  (cytosol)
   Genes: SEED_fig_6666666_289153_peg_1152 or SEED_fig_6666666_289153_peg_860

88. DATP amine hydrolysis (spontaneous)
   DATP + H+ + H2O -> DITP + Ammonium  (cytosol)
   Genes: none (spontaneous)

89. Nucleoside triphosphate pyrophosphorylase (ditp), EC 3.6.1.66
   DITP + H2O -> DIMP + H+ + Diphosphate  (cytosol)
   Genes: SEED_fig_6666666_289153_peg_1324

90. 5'-nucleotidase (dIMP)
   DIMP + H2O -> Deoxyinosine + Phosphate  (cytosol)

91. Nucleoside triphosphate pyrophosphorylase (datp), EC 3.6.1.19
   DATP + H2O -> DAMP + H+ + Diphosphate  (cytosol)
   Genes: SEED_fig_6666666_289153_peg_3131

92. 5'-nucleotidase (dAMP), EC 3.1.3.89
   DAMP + H2O -> Deoxyadenosine + Phosphate  (cytosol)
   Genes: SEED_fig_6666666_289153_peg_1399

93. Deoxyadenosine deaminase, EC 3.5.4.4
   Deoxyadenosine + H+ + H2O -> Deoxyinosine + Ammonium  (cytosol)
   Genes: SEED_fig_6666666_289153_peg_2380

94. Ribonucleoside-diphosphate reductase (ADP) (glutaredoxin)
   ADP + Glutaredoxin (reduced) -> DADP + Glutaredoxin (oxidized) + H2O  (cytosol)
   Genes: SEED_fig_6666666_289153_peg_1702 or SEED_fig_6666666_289153_peg_2138 or SEED_fig_6666666_289153_peg_2139 or (SEED_fig_6666666_289153_peg_1702 and SEED_fig_6666666_289153_peg_2138) or (SEED_fig_6666666_289153_peg_1702 and SEED_fig_6666666_289153_peg_2139) or (SEED_fig_6666666_289153_peg_2138 and SEED_fig_6666666_289153_peg_2139) or (SEED_fig_6666666_289153_peg_1702 and SEED_fig_6666666_289153_peg_2138 and SEED_fig_6666666_289153_peg_2139)

95. Ribonucleoside-diphosphate reductase (GDP), EC 1.17.4.1
   GDP + Reduced thioredoxin -> DGDP + H2O + Oxidized thioredoxin  (cytosol)
   Genes: SEED_fig_6666666_289153_peg_1266 or SEED_fig_6666666_289153_peg_1445 or SEED_fig_6666666_289153_peg_2140 or SEED_fig_6666666_289153_peg_2262 or SEED_fig_6666666_289153_peg_2588 or (SEED_fig_6666666_289153_peg_2138 and SEED_fig_6666666_289153_peg_2139)

96. Deoxyguanylate kinase (dGMP:ATP), EC 2.7.4.8
   ATP + DGMP <-> ADP + DGDP  (cytosol)
   Genes: SEED_fig_6666666_289153_peg_489

97. Nucleoside-diphosphate kinase (ATP:dGDP), EC 2.7.4.6
   ATP + DGDP <-> ADP + DGTP  (cytosol)
   Genes: SEED_fig_6666666_289153_peg_1152 or SEED_fig_6666666_289153_peg_860

98. Nucleoside triphosphate pyrophosphorylase (dgtp), EC 3.6.1.19
   DGTP + H2O -> DGMP + H+ + Diphosphate  (cytosol)
   Genes: SEED_fig_6666666_289153_peg_1691 or SEED_fig_6666666_289153_peg_3131

99. 5'-nucleotidase (dGMP), EC 3.1.3.89
   DGMP + H2O -> Deoxyguanosine + Phosphate  (cytosol)
   Genes: SEED_fig_6666666_289153_peg_1399

100. Nucleoside triphosphate tripolyhydrolase, EC 3.1.5.1
   DGTP + H2O -> Deoxyguanosine + Inorganic triphosphate  (cytosol)
   Genes: SEED_fig_6666666_289153_peg_16

101. Ribonucleoside-diphosphate reductase (GDP) (glutaredoxin)
   GDP + Glutaredoxin (reduced) -> DGDP + Glutaredoxin (oxidized) + H2O  (cytosol)
   Genes: SEED_fig_6666666_289153_peg_1702 or SEED_fig_6666666_289153_peg_2138 or SEED_fig_6666666_289153_peg_2139 or (SEED_fig_6666666_289153_peg_1702 and SEED_fig_6666666_289153_peg_2138) or (SEED_fig_6666666_289153_peg_1702 and SEED_fig_6666666_289153_peg_2139) or (SEED_fig_6666666_289153_peg_2138 and SEED_fig_6666666_289153_peg_2139) or (SEED_fig_6666666_289153_peg_1702 and SEED_fig_6666666_289153_peg_2138 and SEED_fig_6666666_289153_peg_2139)

102. Ribonucleoside-diphosphate reductase (UDP), EC 1.17.4.1
   Reduced thioredoxin + UDP -> DUDP + H2O + Oxidized thioredoxin  (cytosol)
   Genes: SEED_fig_6666666_289153_peg_1266 or SEED_fig_6666666_289153_peg_1445 or SEED_fig_6666666_289153_peg_2140 or SEED_fig_6666666_289153_peg_2262 or SEED_fig_6666666_289153_peg_2588

103. Ribonucleoside-diphosphate reductase (UDP) (glutaredoxin)
   Glutaredoxin (reduced) + UDP -> DUDP + Glutaredoxin (oxidized) + H2O  (cytosol)
   Genes: SEED_fig_6666666_289153_peg_1702 or SEED_fig_6666666_289153_peg_2138 or SEED_fig_6666666_289153_peg_2139 or (SEED_fig_6666666_289153_peg_1702 and SEED_fig_6666666_289153_peg_2138) or (SEED_fig_6666666_289153_peg_1702 and SEED_fig_6666666_289153_peg_2139) or (SEED_fig_6666666_289153_peg_2138 and SEED_fig_6666666_289153_peg_2139) or (SEED_fig_6666666_289153_peg_1702 and SEED_fig_6666666_289153_peg_2138 and SEED_fig_6666666_289153_peg_2139)

104. Ribonucleoside-triphosphate reductase (ATP) (flavodoxin)
   ATP + Flavodoxin (reduced) - obsolete -> DATP + H2O + Flavodoxin (oxidized) - obsolete  (cytosol)
   Genes: SEED_fig_6666666_289153_peg_1903

105. Ribonucleoside-triphosphate reductase (ATP) (flavodoxin)
   ATP + 2 Flavodoxin reduced + 2 H+ -> DATP + 2 Flavodoxin semi oxidized + H2O  (cytosol)
   Genes: SEED_fig_6666666_289153_peg_1903

106. Ribonucleoside-triphosphate reductase (GTP) (flavodoxin)
   GTP + Flavodoxin (reduced) - obsolete -> DGTP + H2O + Flavodoxin (oxidized) - obsolete  (cytosol)
   Genes: SEED_fig_6666666_289153_peg_1903

107. Ribonucleoside-triphosphate reductase (GTP) (flavodoxin)
   2 Flavodoxin reduced + GTP + 2 H+ -> DGTP + 2 Flavodoxin semi oxidized + H2O  (cytosol)
   Genes: SEED_fig_6666666_289153_peg_1903

108. DTMP kinase, EC 2.7.4.9
   ATP + DTMP <-> ADP + DTDP  (cytosol)
   Genes: SEED_fig_6666666_289153_peg_63

109. Nucleoside-diphosphate kinase (ATP:dTDP), EC 2.7.4.6
   ATP + DTDP <-> ADP + DTTP  (cytosol)
   Genes: SEED_fig_6666666_289153_peg_1152 or SEED_fig_6666666_289153_peg_860

110. Nucleoside triphosphate pyrophosphorylase (dttp), EC 3.6.1.19
   DTTP + H2O -> DTMP + H+ + Diphosphate  (cytosol)
   Genes: SEED_fig_6666666_289153_peg_3131

111. 5'-nucleotidase (dTMP), EC 3.1.3.89
   DTMP + H2O -> Phosphate + Thymidine  (cytosol)
   Genes: SEED_fig_6666666_289153_peg_1399

112. Thymidine kinase (ATP:thymidine), EC 2.7.1.21
   ATP + Thymidine -> ADP + DTMP + H+  (cytosol)
   Genes: SEED_fig_6666666_289153_peg_65